AGORA2 Escherichia coli 99 1762: Flavonoid, isoflavonoid, and polyphenol metabolism
Organism: Escherichia coli 99 1762
24 reactions and 21 genes.

1. S-Adenosyl-L-methionine:zymosterol C-methyltransferase (AMZMT)
   S-Adenosyl-L-methionine + zymosterol <-> S-Adenosyl-L-homocysteine + Fecosterol + H+  (cytosol)
   Genes: BC32_RS07105 or WP_000816232.1

2. S-Adenosyl-L-methionine: Cycloartenol Methyltransferase (CARTNLMT)
   S-Adenosyl-L-methionine + Cycloartenol <-> 24-Methylenecycloartanol + S-Adenosyl-L-homocysteine + H+  (cytosol)
   Genes: BC32_RS07105 or WP_000816232.1

3. S-Adenosyl-L-methionine:cytochrome-c-L-lysine N6-methyltransferase (CCLYSMT)
   Protein N6,N6-dimethyl-L-lysine + S-Adenosyl-L-methionine <-> Protein N6,N6,N6-trimethyl-L-lysine + S-Adenosyl-L-homocysteine  (cytosol)
   Genes: BC32_RS10200

4. S-Adenosyl-L-methionine:calmodulin-L-lysine N6-methyltransferase (CLYSMT)
   S-Adenosyl-L-methionine + Calmodulin L-lysine <-> S-Adenosyl-L-homocysteine + Calmodulin N6-methyl-L-lysine + H+  (cytosol)
   Genes: BC32_RS10200

5. S-adenosyl-L-methionine:16-methoxy-2,3-dihydro-3-hydroxytabersonine N-methyltransferase (MDHHTMT)
   16-Methoxy-2,3-dihydro-3-hydroxytabersonine + S-Adenosyl-L-methionine <-> S-Adenosyl-L-homocysteine + Deacetoxyvindoline + H+  (cytosol)
   Genes: WP_000805473.1 or BC32_RS22340

6. S-Adenosyl-L-methionine:5,7,4-trihydroxyflavone 4-O-methyltransferase (SMTHFMT)
   S-Adenosyl-L-methionine + Apigenin <-> Acacetin + S-Adenosyl-L-homocysteine + H+  (cytosol)
   Genes: WP_000098902.1 or BC32_RS13595

7. hydroxycinnamoyl-CoA:anthocyanidin 3,5-diglucoside 5-O-glucoside-6-O-hydroxycinnamoyltransferase (HCCOAHCLT)
   Caffeoyl-CoA + Pelargonidin 3,5-di-beta-D-glucoside <-> CoA + H+ + Pelargonidin 3-glucoside 5-caffeoylglucoside  (cytosol)
   Genes: BC32_RS02890

8. hydroxycinnamoyl-CoA:anthocyanidin 3,5-diglucoside 5-O-glucoside-6-O-hydroxycinnamoyltransferase (HCCOAHCMLT)
   Caffeoyl-CoA + Delphinidin 3,5-diglucoside <-> CoA + Delphinidin 3-glucoside 5-caffoyl-glucoside + H+  (cytosol)
   Genes: BC32_RS02890

9. hydroxycinnamoyl-CoA:anthocyanidin 3,5-diglucoside 5-O-glucoside-6-O-hydroxycinnamoyltransferase (HCCOAHCT)
   4-coumaroyl-CoA(4-) + Pelargonidin 3,5-di-beta-D-glucoside <-> Pelargonidin 3-O-beta-D-glucoside 5-O-(6-coumaroyl-beta-D-glucoside) + CoA  (cytosol)
   Genes: BC32_RS02890

10. hydroxycinnamoyl-CoA:anthocyanidin 3,5-diglucoside 5-O-glucoside-6-O-hydroxycinnamoyltransferase (HCLCOAHCT)
   4-coumaroyl-CoA(4-) + Delphinidin 3,5-diglucoside <-> Delphinidin 3-O-beta-D-glucoside 5-O-(6-coumaroyl-beta-D-glucoside) + CoA  (cytosol)
   Genes: BC32_RS02890

11. hydroxycinnamoyl-CoA:anthocyanidin 3,5-diglucoside 5-O-glucoside-6-O-hydroxycinnamoyltransferase (HCMLCOAHCLT)
   Caffeoyl-CoA + Cyanin <-> Cyanidin 3-glucoside 5-caffeoylglucoside + CoA + H+  (cytosol)
   Genes: BC32_RS02890

12. hydroxycinnamoyl-CoA:anthocyanidin 3,5-diglucoside 5-O-glucoside-6-O-hydroxycinnamoyltransferase (HCMLCOAHCT)
   4-coumaroyl-CoA(4-) + Cyanin <-> Cyanidin 3-O-beta-D-glucoside 5-O-(6-coumaroyl-beta-D-glucoside) + CoA  (cytosol)
   Genes: BC32_RS02890

13. Kievitone-hydrate hydro-lyase (KVTNHHL)
   Kievitone hydrate <-> H2O + Kievitone  (cytosol)
   Genes: BC32_RS15245

14. 4-Methylumbelliferyl-acetate acylhydrolase (MBFRLAAH)
   4-Methylumbelliferyl acetate + H2O <-> Acetate + H+ + Hymecromone  (cytosol)
   Genes: BC32_RS20520 or WP_000801803.1

15. Malonyl-CoA:anthranilate N-malonyltransferase (MCOAMT)
   anthranilate + Malonyl-CoA <-> CoA + N-Malonylanthranilate  (cytosol)
   Genes: BC32_RS22195 or WP_001186649.1

16. (R)-mandelate:NAD+ 2-oxidoreductase (MNDLTOR)
   NAD+ + (R)-Mandelate <-> Benzoylformate + H+ + NADH  (cytosol)
   Genes: BC32_RS04370 or WP_000799956.1

17. Orsellinate carboxy-lyase (OCL)
   H+ + Orsellinate <-> CO2 + Orcinol  (cytosol)
   Genes: WP_000863205.1

18. quercetin:oxygen 2,3-oxidoreductase (decyclizing) (QRCTNOR)
   O2 + Quercetin <-> 2-Protocatechoylphloroglucinolcarboxylate + carbon monoxide  (cytosol)
   Genes: WP_000639806.1

19. (R)-(+)-Citronellal:NAD+ Oxidoreductase (RCTRNLOR)
   H2O + NAD+ + (R)-(+)-Citronellal <-> Citronellate + 2 H+ + NADH  (cytosol)
   Genes: WP_000799956.1 or BC32_RS04370

20. (S)-(-)-Citronellal:NAD+ Oxidoreductase (SCTRNLOR)
   H2O + NAD+ + (S)-3,7-Dimethyloct-6-enal <-> Citronellate + 2 H+ + NADH  (cytosol)
   Genes: WP_000799956.1 or BC32_RS04370

21. thiomorpholine-3-carboxylate:NADP+ 5,6-oxidoreductase (TMCOR)
   NADP+ + Thiomorpholine 3-carboxylate <-> 3,4-Dehydrothiomorpholine-3-carboxylate + H+ + NADPH  (cytosol)
   Genes: WP_001028088.1 or BC32_RS18150

22. thiomorpholine-3-carboxylate:NAD+ 5,6-oxidoreductase (TMRPNCOR)
   NAD+ + Thiomorpholine 3-carboxylate <-> 3,4-Dehydrothiomorpholine-3-carboxylate + H+ + NADH  (cytosol)
   Genes: BC32_RS18150 or WP_001028088.1

23. violaxanthin-neoxanthin isomerase (epoxide-opening) (VXNTHNNI)
   Violaxanthin <-> Neoxanthin  (cytosol)
   Genes: BC32_RS19255 or BC32_RS23015

24. violaxanthin-neoxanthin isomerase (epoxide-opening) (VXTHNNXI)
   9-cis-Neoxanthin <-> 9-cis-Violaxanthin  (cytosol)
   Genes: BC32_RS19255 or BC32_RS23015